Tetracycline biosynthesis in Pseudoalteromonas atlantica (strain T6c / ATCC BAA-1087)
Subsystem of Path2Models BMID000000141720, a genome-scale metabolic model of Pseudoalteromonas atlantica (strain T6c / ATCC BAA-1087). It holds 1 reaction and 4 genes.
The model assigns no subsystems; reactions are grouped by the KEGG pathway of their KEGG reaction, so a group may be only a fragment of its pathway. Arrows are two-way because the pipeline did not curate directions.

1. Acetyl-CoA:carbon-dioxide ligase (ADP-forming) (MNXR358_i), EC 6.4.1.2
   H(+) + malonyl-CoA(5-) + ADP + phosphate <=> acetyl-CoA(4-) + ATP + bicarbonate  (intracellular)
   Genes: Patl_0089 or Patl_0090 or Patl_1265 or Patl_1605

Genes: Patl_0089, Patl_0090, Patl_1265, Patl_1605